# Biosynthesis of various plant secondary metabolites - Vibrio vulnificus YJ016
KEGG pathway vvy00999
Organism: Vibrio vulnificus YJ016 (Prokaryotes > Bacteria > other Gammaproteobacteria > Vibrio)
The steps and any description are KEGG's general ones. This genome's genes are matched to them by orthology.
Class: Metabolism > Biosynthesis of other secondary metabolites

[Reactions]
- L-Methionine => S-Adenosyl-L-methionine. Orthophosphate + Diphosphate + S-Adenosyl-L-methionine <=> ATP + L-Methionine + H2O (R00177, EC 2.5.1.6). Catalysed by S-adenosylmethionine synthetase: VV2863.
- cis-beta-D-Glucosyl-2-hydroxycinnamate => cis-2-Hydroxycinnamate. cis-beta-D-Glucosyl-2-hydroxycinnamate + H2O <=> cis-2-Hydroxycinnamate + D-Glucose (R04998, EC 3.2.1.21). Catalysed by beta-glucosidase: VVA0145; beta-glucosidase: VVA0128.
- 3-Dehydroshikimate => 3,5-Dehydroshikimate. 3-Dehydroshikimate + NADP+ <=> 3,5-Dehydroshikimate + NADPH + H+ (R12885, EC 1.1.1.25). Catalysed by shikimate dehydrogenase: VV3215.
